Reactions with no subsystem in Streptococcus thermophilus
Subsystem of 1308.1128 (emmamglass/ProbioticsAndWomensHealth), a genome-scale metabolic model of Streptococcus thermophilus. It holds 93 reactions and 90 genes.
The model names genes by KEGG entries, such as stl:stu1733. These are probably homologs, not this organism's own genes.

reaction | equation | compartment | EC | gene rule | PMID
rxn33497_c: Fructokinase | ATP + D-Fructose <=> D-fructose-6-phosphate + ADP + H+ | cytosol | 2.7.1.1, 2.7.1.4 | stl:stu1733 | -
rxn11663_c: 4-(phosphonooxy)threonine:NAD oxidoreductase | NAD + 4-(Phosphonooxy)-threonine => NADH + CO2 + 3-Amino-2-oxopropyl phosphate | cytosol | 1.1.1.262 | rhj:HZY79_12550 | -
rxn06522_c: Monocarboxylic acid amide amidohydrolase | Monocarboxylic acid amide + H2O <=> Carboxylic acid + NH3 | cytosol | 3.5.1.4 | vei:Veis_0353 or ssr:SALIVB_1013 or lagg:B0E33_10030 or ssah:HSISS4_00959 | -
rxn15078_c: 6-Phospho-Beta-D-Glucosyl-(1->4)-D-Glucose 6-Phosphoglucohydrolase | cellobiose 6-phoshate + H2O <=> beta-D-Glucose + beta-D-Glucose 6-phosphate | cytosol | 3.2.1.86 | stl:stu1630 or stc:str1066 or stl:stu1631 or ssr:SALIVB_1091 or stc:str1064 or stc:str1065 or sof:NCTC11214_02786 or stc:str1067 | -
rxn26310_c: Pled | 2 GTP <=> cdiGMP + 2 PPi + 2 H+ | cytosol | 2.7.7.65 | mzi:HWN40_09105 or pdc:CDIF630_00650 or cpaf:C6V80_04745 or tjr:TherJR_1765 or hebr:AEBR_0662 or msj:MSSAC_2753 | -
rxn06869_c: Udp-Glucose:1,2-Diacyl-3-O-(Alpha-D-Glucopyranosyl)-Sn-Glycerol (1->2) Glucosyltransferase | 1,2-Diacyl-3-O-(alpha-D-glucopyranosyl)-sn-glycerol + UDP-glucose <=> Glcalpha1->2Glcalpha1->3acyl2Gro + UDP | cytosol | 2.4.1.208 | stl:stu0569 | -
rxn32810_c: 3'(2'),5'-BISPHOSPHATE-NUCLEOTIDASE-RXN | Adenosine 3-5-bisphosphate + H2O => Phosphate + AMP | cytosol | 3.1.3.7 | kst:KSMBR1_2007 or ssg:Selsp_1150 or stc:str0748 or dal:Dalk_2742 or roc:HF520_08895 | -
rxn08521_c: Reduced-Riboflavin:Nad+ Oxidoreductase | NADH + 2 H+ + Riboflavin <=> Reduced riboflavin + NAD | cytosol | 1.5.1.30, 1.5.1.41 | ljf:FI9785_1677 or lhh:LBH_1580 or law:LACWKB8_0277 | -
rxn08458_c: Fadh2:Nad+ Oxidoreductase | NADH + FAD + H+ <=> FADH2 + NAD | cytosol | 1.5.1.37 | ljf:FI9785_1677 or lhh:LBH_1580 or law:LACWKB8_0277 | -
rxn03272_c: 4-Carboxy-4-hydroxy-2-oxoadipate hydro-lyase | 4-Carboxy-4-hydroxy-2-oxoadipate <=> 4-Carboxy-2-oxo-3-hexenedioate + H2O | cytosol | 4.2.1.80 | ebw:BWG_0239 | -
rxn32605_c: dTDPglucose 4-epimerase | dTDPglucose <=> dTDP-galactose | cytosol | 5.1.3.2 | stc:str1169 or mtu:Rv0806c or stc:str1400 or stl:stu1373 | -
rxn02875_c: N-Acetylmuramoyl-Ala amidohydrolase | N-Acetylmuramoyl-Ala + H2O <=> N-Acetyl-D-muramoate + L-Alanine | cytosol | 3.5.1.28 | cml:BN424_2767 or cdj:BFC22_03470 or aoe:Clos_2439 or ess:ATZ33_17515 or aun:AWM73_00700 or thl:TEH_17920 or stc:str2006 or dpm:FNV33_04275 or strs:SSAL8618_05330 or srq:SR187_6300 or stra:ATM98_06435 | -
protein_rxn: Protein biosynthesis | 0.5 L-Alanine + 0.25 L-Arginine + 0.5 L-Asparagine + 0.5 L-Aspartate + 0.05 L-Cysteine + 0.25 L-Glutamine + 0.5 L-Glutamate + 0.5 Glycine + 0.05 L-Histidine + 0.5 L-Isoleucine + 0.5 L-Leucine + 0.5 L-Lysine + 0.25 L-Methionine + 0.5 L-Phenylalanine + 0.25 L-Proline + 0.5 L-Serine + 0.5 L-Threonine + 0.05 L-Tryptophan + 0.25 L-Tyrosine + 0.5 L-Valine + H2O + 20 ATP => Protein biosynthesis + 20 ADP + 20 Phosphate | cytosol | - | - | -
biomass_GmPos: Biomass Reaction | 0.4 Protein biosynthesis + 0.15 RNA transcription + 0.05 DNA replication + 0.05 Lipid + 0.2 Cell Wall polymer + 0.2 Cofactor Pool + 20 H2O + 20 ATP => Biomass + 20 ADP + 20 Phosphate | cytosol | - | - | -
rxn16221_c: CTP:tRNA cytidylyltransferase | CTP + tRNA with a 3' cytidine <=> tRNA with a 3' CC + PPi + H+ | cytosol | 2.7.7.72 | stc:str0425 | -
rxn16223_c: ATP:tRNA adenylyltransferase | tRNA with a 3' CC + ATP <=> tRNA with a 3' CCA end + PPi + H+ | cytosol | 2.7.7.72 | stc:str0425 | -
rxn03264_c: Atp:L-Selenomethione S-Adenosyltransferase | H2O + ATP + Selenomethionine <=> Se-Adenosylselenomethionine + Phosphate + PPi + H+ | cytosol | 2.5.1.6 | ste:STER_1135 | -
rxn03372_c: ATP:adenylylsulfate 3'-phosphotransferase | Adenylylselenate + ATP <=> 3'-Phosphoadenylylselenate + ADP + H+ | cytosol | 2.7.1.25 | bvl:BF3285c1_0489 or nde:NIDE0411 or cfm:BJL90_12025 or rpe:RPE_1761 or fer:FNB15_04195 | -
rxn34626_c: (S)-2-Acetolactate pyruvate-lyase (carboxylating) | 2-Hydroxyethyl-ThPP + Pyruvate <=> TPP + (2S)-2-hydroxy-2-methyl-3-oxobutanoate | cytosol | 2.2.1.6 | stc:str1872 or stc:str0923 or stl:stu1873 | -
rxn31792_c: (S)-2-Aceto-2-hydroxybutanoate pyruvate-lyase (carboxylating) | 2-Oxobutyrate + 2-Hydroxyethyl-ThPP <=> 2-Aceto-2-hydroxybutanoate + TPP | cytosol | 2.2.1.6 | stc:str1872 or stc:str0923 or stl:stu1873 | -
rxn33391_c: 2-Acetolactate pyruvate-lyase (carboxylating) | Pyruvate + 2-Hydroxyethyl-ThPP <=> TPP + ALCTT | cytosol | 2.2.1.6 | stc:str1872 or stc:str0923 or stl:stu1873 | -
rxn38078_c: Dihydrolipoamide Dehydrogenase | NAD + Dihydrolipoamide <=> NADH + H+ + Lipoamide | cytosol | 1.8.1.4 | stl:stu1048 | -
rxn30541_c: 3-Methyl-2-Oxobutanoate:Lipoamide Oxidoreductase(Decarboxylating And Acceptor-2-Methylpropanoylating) | Lipoamide + H+ + 3-Methyl-2-oxobutanoate => S-(2-Methylpropionyl)-dihydrolipoamide + CO2 | cytosol | 1.2.4.4 | sta:STHERM_c19760 | -
rxn31250_c: 2-oxoisovalerate dehydrogenase, putative / 3-methyl-2-oxobutanoate dehydrogenase, putative / branched-chain alpha-keto acid dehydrogenase E1 alpha subunit, putative | 2-Oxo-3-methylvalerate + H+ + Lipoamide <=> S-(2-Methylbutanoyl)-dihydrolipoamide + CO2 | cytosol | 1.2.4.4 | sta:STHERM_c19760 | -
rxn38276_c: PYRUVATEDECARB-RXN | Pyruvate + H+ + Lipoamide => CO2 + S-Acetyldihydrolipoamide | cytosol | 1.2.4.1 | stc:str1050 or stc:str1051 | -
rxn04051_c: precorrin-6Y C5,15-methyltransferase (decarboxylating) | Cobalt-precorrin 6B + 2 S-Adenosyl-L-methionine <=> Cobalt-precorrin 8 + CO2 + 2 S-Adenosyl-homocysteine + H+ | cytosol | 2.1.1.132 | cbv:U729_256 | -
rxn06485_c: tRNA-guanine:queuine tRNA-ribosyltransferase | Base Q + tRNA guanine <=> tRNA queuine + Guanine | cytosol | 2.4.2.29 | psf:PSE_3210 or stl:stu1806 | -
rxn34789_c: glutathione-disulfide reductase | NADH + H+ + Oxidized glutathione <=> NAD + 2 GSH | cytosol | 1.8.1.7 | llm:llmg_2331 or stc:str0408 | -
rxn01684_c: Purine-Nucleoside:Phosphate Ribosyltransferase | Purine + Ribose 1-phosphate => Nebularine + Phosphate | cytosol | 2.4.2.1 | sths:AVT04_09230 or sths:AVT04_09245 | -
rxn15882_c: ATP:N-acetyl-D-glucosamine 1-phosphotransferase | ATP + N-Acetyl-beta-D-glucosamine <=> 2-acetamido-2-deoxy-1-O-phosphonato-alpha-D-glucopyranose + ADP + H+ | cytosol | 2.7.1.162 | rhk:Kim5_CH00029 or sgn:SGRA_0649 | -
rxn06741_c: Udp-N-Acetyl-D-Galactosamine:D-Glucuronyl-N-Acetyl-1,3-Beta-D-Galactosaminylproteoglycan Beta-1,4-N-Acetylgalactosaminyltransferase | D-Glucuronyl-N-acetyl-1,3-beta-D-galactosaminylproteoglycan + UDP-N-acetyl-D-galactosamine <=> N-Acetyl-beta-D-galactosaminyl-1,4-beta-D-glucuronyl-N-acetyl-1,3- beta-D-galactosaminylproteoglycan + UDP | cytosol | 2.4.1.175 | ifl:C1H71_08995 | -
rxn07241_c: Alpha-D-Glucuronate:N-Acetyl-Beta-D-Galactosaminyl-(1->4)-Beta-D-Glucuronosyl-Proteoglycan 3-Beta-Glucuronosyltransferase | N-Acetyl-beta-D-galactosaminyl-(1->4)-beta-D- glucuronosylproteoglycan + UDPglucuronate <=> beta-D-Glucuronosyl-(1->3)-N-acetyl-beta-D-galactosaminyl-(1->4)- beta-D-glucuronosylproteoglycan + UDP | cytosol | 2.4.1.226 | ifl:C1H71_08995 | -
rxn31228_c: Alpha-Amylase, Amy3, Putative / 1,4-Alpha-D-Glucan Glucanohydrolase, Putative | Starch <=> Dextrin | cytosol | 3.2.1.1 | stc:str1542 | -
rxn03378_c: Se-Adenosylselenohomocysteine hydrolase | Se-Adenosylselenohomocysteine + H2O <=> Selenohomocysteine + Adenosine | cytosol | 3.3.1.1 | stl:stu0293 | -
rxn31408_c: Hydrogen Sulfide Nadp Oxidoreductase | 3 H2O + NADP + H2S <=> NADPH + 5 H+ + Sulfite | cytosol | - | git:C6V83_07625 | -
rxn33241_c: O3-Acetyl-L-serine acetate-lyase (adding hydrogen sulfide) | H2S2O3 + O-Acetyl-L-serine + trdrd <=> Sulfite + Acetate + H+ + L-Cysteine + trdox | cytosol | 2.5.1.47, 2.5.1.49 | sths:AVT04_00235 or sths:AVT04_03065 or stc:str0846 | -
rxn05256_c: Amp,Sulfite:Thioredoxin-Disulfide Oxidoreductase(Adenosine-5'-Phosphosulfate-Forming) | APS + trdrd <=> AMP + H+ + Sulfite + trdox | cytosol | 1.8.4.10 | - | -
rxn11676_c: Acetyl-Phosphate Ammonia:Thioredoxin Disulfide Oxidoreductase(Glycine-Forming) | H2O + NH3 + Acetylphosphate + trdox <=> Phosphate + Glycine + H+ + trdrd | cytosol | 1.21.4.2 | - | -
rxn32907_c: O-Succinylhomoserine (Thiol)-Lyase | L-Cysteine + O-Succinyl-L-homoserine => Cystathionine + Succinate + H+ | cytosol | 2.5.1.48 | stc:str0352 | -
rxn45777_c | O2 + 2-Oxoglutarate + L-Methionine <=> CO2 + Succinate + L-Methionine S-oxide | cytosol | - | - | -
rxn03282_c: rxn03282 | 5beta-Cholestane-3alpha,7alpha,26-triol + NAD <=> 3alpha,7alpha-Dihydroxy-5beta-cholestan-26-al + NADH + H+ | cytosol | 1.1.1.1 | stl:stu0882 or stl:stu0936 | -
rxn21936_c: Os03g0599800 protein | UDP-L-arabinofuranose <=> UDP-L-arabinose | cytosol | 5.4.99.30 | strs:SSAL8618_05200 | -
rxn15875_c: acetyl-CoA:phosphinothricin N-acetyltransferase | L-2-Amino-4-(hydroxymethylphosphinyl)butanoate + Acetyl-CoA <=> N-Acetylphinothricin + CoA + H+ | cytosol | 2.3.1.183 | ag:CAA35093 | -
rxn15833_c: 2-dehydro-L-idonate:NADP+ 5-oxidoreductase | 2-Dehydro-D-galactonate + NADP <=> 2,5-diketo-D-gluconate + NADPH + H+ | cytosol | 1.1.1.274 | shy:SHJG_0869 | -
rxn34191_c: Acylphosphatase | H2O + 1,3-Bisphospho-D-glycerate => Phosphate + H+ + 3-Phosphoglycerate | cytosol | 3.6.1.7 | stl:stu0246 | -
rxn32425_c: Cyanoglycoside glucohydrolase | Cyanoglycoside + H2O <=> Cyanohydrin + D-Glucose | cytosol | 3.2.1.21 | now:GBF35_11770 | -
rxn29965_c: B-Galactosidase | D-Glucose + Galactose => LACT + H2O | cytosol | 3.2.1.108, 3.2.1.23 | stc:str1397 | -
rxn35518_c: Aconitate Hydratase, Glyoxysome | Citrate <=> Isocitrate | cytosol | 4.2.1.3 | stl:stu1268 | -
rxn14132_c: [enzyme]-S-sulfanylcysteine:tRNA-uridine sulfurtransferase(ATP-hydrolysing) | tRNA uridine + C15812 + ATP <=> tRNA containing s2U + C15811 + PPi + AMP | cytosol | 2.8.1.4 | stc:str2003 | -
rxn02030_c: Acetaldehyde oxime hydro-lyase | Aldoxime <=> R-CN + H2O | cytosol | 4.99.1.5 | noh:G5V57_16060 | -
rxn08295_c: diacylglycerol kinase (n-C14:0) | 1,2-Diacyl-sn-glycerol ditetradecanoyl + ATP <=> 1,2-ditetradecanoyl-sn-glycerol 3-phosphate + ADP | cytosol | 2.7.1.107 | - | -
rxn08084_c: 1-tetradecanoyl-sn-glycerol 3-phosphate O-acyltransferase (n-C14:0) | 1-tetradecanoyl-sn-glycerol 3-phosphate + H+ + Myristoyl-ACP <=> 1,2-ditetradecanoyl-sn-glycerol 3-phosphate + ACP | cytosol | 2.3.1.51 | - | -
rxn08547_c: glycerol-3-phosphate acyltransferase (C14:0) | Glycerol-3-phosphate + Myristoyl-ACP <=> ACP + 1-tetradecanoyl-sn-glycerol 3-phosphate | cytosol | 2.3.1.15 | - | -
rxn08200_c: CDP-Diacylglycerol pyrophostatase (n-C14:0) | CDP-1,2-ditetradecanoylglycerol + H2O <=> CMP + H+ + 1,2-ditetradecanoyl-sn-glycerol 3-phosphate | cytosol | 3.6.1.26 | - | -
rxn06744_c: Udp-N-Acetylmuramoyl-L-Alanyl-Gamma-D-Glutamyl-L-Lysyl-D-Alanyl-D-Alanine Carboxypeptidase | H2O + UDP-N-acetylmuramoyl-L-alanyl-D-glutamyl-L-lysyl-D-alanyl-D-alanine <=> UDP-N-acetylmuramoyl-L-alanyl-D-glutamyl-L-lysyl-D-alanine + D-Alanine | cytosol | 3.4.17.8 | - | -
rxn14121_c: UDP-N-acetylmuramoyl-L-alanyl-gamma-D-glutamyl-L-lysyl-D-alanyl-D-alanine carboxypeptidase | H2O + UDPMurAc(oyl-L-Ala-D-gamma-Glu-L-Lys-D-Ala-D-Ala) <=> D-Alanine + UDP-N-acetylmuramoyl-L-alanyl-D-glutamyl-L-lysyl-D-alanine | cytosol | - | - | -
rxn10281_c: myristoyl-UDP-glucosyltransferase (monoglucosyl) | UDP-glucose + 1,2-Diacyl-sn-glycerol ditetradecanoyl <=> Monoglucosyl-1,2 dimyristoylglycerol + UDP | cytosol | - | - | -
lipid_rxn: Lipid composition | 0.005 Phosphatidylglycerophosphate ditetradecanoyl + 0.005 Phosphatidylglycerophosphate dihexadecanoyl + 0.005 Phosphatidylglycerol dioctadecanoyl + 0.005 Diglucosyl-1,2 dipalmitoylglycerol + 0.005 Diglucosyl-1,2 dimyristoylglycerol + 0.005 Monoglucosyl-1,2 dipalmitoylglycerol + 0.005 Monoglucosyl-1,2 dimyristoylglycerol => Lipid | cytosol | - | - | -
rxn10272_c: myristoyl-UDP-glucosyltransferase (diglucosyl) | UDP-glucose + Monoglucosyl-1,2 dimyristoylglycerol <=> UDP + Diglucosyl-1,2 dimyristoylglycerol | cytosol | - | - | -
rxn18920_c: 4-Aminobenzoate Hydroxylase | O2 + 2 H+ + ABEE + NADH-P-OR-NOP <=> p-Aminophenol + H2O + CO2 + NAD(P)+ | cytosol | 1.14.13.27 | - | -
rxn20769_c: Nitric Oxide,Nad(P)H:Oxygen Oxidoreductase | 2 NO + NADH-P-OR-NOP + 2 O2 <=> 2 Nitrate + NAD(P)+ + H+ | cytosol | 1.14.12.17 | - | -
teichoicacid_rxn: Teichoic acid biosynthesis | N-Acetyl-beta-D-mannosaminyl-1,4-N-acetyl-D- glucosaminyldiphosphoundecaprenol + CDPglycerol => Teichoic acid + CMP | cytosol | - | - | -
GmPos_cellwall: Gram positive cell wall biosynthesis | 1.5 generic peptidoglycan (mass) + 0.05 Teichoic acid => Cell Wall polymer | cytosol | - | - | -
cofactor_rxn: Cofactor Pool | 0.005 Mn2+ + 0.005 Mg + 0.005 Na+ + 0.005 Ca2+ + 0.005 K+ + 0.005 BIOT + 0.005 PAN + 0.005 Pyridoxol + 0.005 Folate + 0.005 Nicotinamide + 0.005 ABEE + 0.005 Riboflavin + 0.005 Thiamin + 0.005 Co2+ + 0.005 Fe2+ + 0.005 Cl- + 0.005 Acetyl-CoA + 0.0005 CoA + 0.0005 FAD + 0.005 NAD + 0.005 NADH + 0.005 NADP + 0.005 NADPH + 0.005 ATP + 0.005 ADP + 0.5 Phosphate + 0.005 PPi + 0.005 GTP + 0.005 GDP => Cofactor Pool | cytosol | - | - | -
rna_rxn: RNA transcription | 0.5 CTP + 0.5 UTP + 2 ATP + 0.5 GTP + H2O => RNA transcription + 2 ADP + 2 Phosphate + PPi | cytosol | - | - | -
rxn00399_c: L-Arginine,NADPH:oxygen oxidoreductase (nitric-oxide-forming) | NADPH + 3 O2 + 2 L-Arginine => 2 H2O + NADP + H+ + 2 Citrulline + 2 NO | cytosol | 1.14.13.39 | - | -
rxn08202_c: CDP-Diacylglycerol pyrophostatase (n-C16:0) | CDP-1,2-dihexadecanoylglycerol + H2O <=> CMP + H+ + 1,2-dihexadecanoyl-sn-glycerol 3-phosphate | cytosol | 3.6.1.26 | - | -
rxn09126_c: Phospholipase A1 (phosphatidate, n-C16:0) (periplasm) | 1,2-dihexadecanoyl-sn-glycerol 3-phosphate + H2O <=> 2-hexadecanoyl-sn-glycerol 3-phosphate + H+ + Palmitate | cytosol | 3.1.1.32 | - | -
rxn08820_c: Lysophospholipase L2 (2-acylglycerophosphotidate, n-C16:0) | H2O + 2-hexadecanoyl-sn-glycerol 3-phosphate <=> 2 H+ + Glycerol-3-phosphate + Palmitate | cytosol | 3.1.1.5 | - | -
rxn08801_c: Lysophospholipase L1 (2-acylglycerophosphotidate, n-C18:0) (periplasm) | 1-octadecanoyl-sn-glycerol 3-phosphate + H2O <=> H+ + Glycerol-3-phosphate + ocdca | cytosol | 3.1.1.5 | - | -
rxn09109_c: Phosphatidylglycerol synthase (n-C14:0) | CDP-1,2-ditetradecanoylglycerol + Glycerol-3-phosphate <=> CMP + Phosphatidylglycerophosphate ditetradecanoyl | cytosol | 2.7.8.5 | - | -
rxn09111_c: Phosphatidylglycerol synthase (n-C16:0) | Glycerol-3-phosphate + CDP-1,2-dihexadecanoylglycerol <=> CMP + Phosphatidylglycerophosphate dihexadecanoyl | cytosol | 2.7.8.5 | - | -
rxn31407_c: Sn Glycerol 3 Phosphate D Glucose 6 Phosphotransferase | Glycerol-3-phosphate + ALPHA-D-GLUCOSE <=> D-glucose-6-phosphate + Glycerol | cytosol | - | - | -
rxn08231_c: cardiolipin synthase (periplasmic, n-C18:0) | 2 Phosphatidylglycerol dioctadecanoyl <=> Glycerol + cardiolipin tetraoctadecanoyl | cytosol | - | - | -
rxn08224_c: cardiolipin hydrolase (periplasm, n-C18:0) | cardiolipin tetraoctadecanoyl + H2O <=> 1,2-dioctadecanoyl-sn-glycerol 3-phosphate + Phosphatidylglycerol dioctadecanoyl | cytosol | - | - | -
rxn09149_c: Phospholipase A2 (phosphatidate, n-C18:0) (periplasm) | H2O + 1,2-dioctadecanoyl-sn-glycerol 3-phosphate <=> 2 H+ + ocdca + 1-octadecanoyl-sn-glycerol 3-phosphate | cytosol | 3.1.1.4 | - | -
rxn34879_c: diacylglycerol kinase (n-C16:0) | 1,2-Diacyl-sn-glycerol dihexadecanoyl + ATP <=> ADP + 1,2-dihexadecanoyl-sn-glycerol 3-phosphate | cytosol | 2.7.1.107 | - | -
peptidoglycan_rxn: Peptidoglycan synthesis | Undecaprenyl-diphospho-N-acetylmuramoyl-(N-acetylglucosamine)-L-alanyl-gamma-D-glutamyl-L-lysyl-D-alanyl-D-alanine + Undecaprenyl-diphospho-N-acetylmuramoyl--N-acetylglucosamine-L-ala-D-glu-meso-2-6-diaminopimeloyl-D-ala-D-ala + 4 ATP + H2O => generic peptidoglycan (mass) + Bactoprenyl diphosphate + 0.5 D-Alanine + 4 ADP + 4 Phosphate | cytosol | - | - | -
rxn10104_c: Fatty acid oxidation (n-C16:0) | 7 NADH + PPi + AMP + 8 Acetyl-CoA + 8 H+ + 7 FADH2 => 7 H2O + ATP + 7 NAD + 8 CoA + 7 FAD + Palmitate | cytosol | - | - | -
rxn35957_c: alcohol dehydrogenase [NAD(P)+] | Fenchyl alcohol + NADP + H+ <=> (R)-(+)-Citronellal + NADPH | cytosol | 1.1.1.71 | - | -
rxn36479_c: Aldehyde Dehydrogenase [Nad(P)+] | H2O + NADP + (R)-(+)-Citronellal <=> NADPH + Decanoate | cytosol | 1.2.1.5 | - | -
rxn09616_c: mevalonate kinase (ctp) | CTP + Mevalonic acid <=> H+ + CDP + 5-phosphomevalonate | cytosol | - | - | -
dna_rxn: DNA replication | dATP + 0.5 dCTP + TTP + 0.5 dGTP + 4 ATP + H2O => DNA replication + 4 ADP + 4 Phosphate + PPi | cytosol | - | - | -
rxn18910_c: Sodium Pump | H2O [extracellular] + ATP [cytosol] + 2 K+ [extracellular] + 3 Na+ [extracellular] <=> ADP [cytosol] + Phosphate [cytosol] + H+ [cytosol] + 2 K+ [cytosol] + 3 Na+ [cytosol] | several | 3.6.3.9, 7.2.2.l | - | -
rxn14184_c: nitrite oxidase | O2 + 2 Nitrite => 2 H+ + 2 Nitrate | cytosol | - | - | -
rxn10280_c: palmitoyl-UDP-glucosyltransferase (monoglucosyl) | UDP-glucose + 1,2-Diacyl-sn-glycerol dihexadecanoyl <=> UDP + Monoglucosyl-1,2 dipalmitoylglycerol | cytosol | - | - | -
rxn10271_c: palmitoyl-UDP-glucosyltransferase (diglucosyl) | UDP-glucose + Monoglucosyl-1,2 dipalmitoylglycerol <=> UDP + Diglucosyl-1,2 dipalmitoylglycerol | cytosol | - | - | -
rxn41598_c | N2 + 40 H2O + 40 ATP + 12 Reduced-ferredoxins <=> 3 H2 + 40 ADP + 40 Phosphate + 2 NH3 + 26 H+ + 12 Oxidized-ferredoxins | cytosol | 1.18.6.2 | - | -
rxn06418_c: Hydrogen selenide:NADP+ oxidoreductase | 3 H2O + 3 NADPH + Selenide <=> 3 NADP + 10 H+ + Selenite | cytosol | 1.8.1.2 | - | -
rxn34705_c: Acetyl-Coa Carboxylase (Biotin-Dependent) | Carboxybiotin-carboxyl-carrier protein + Acetyl-CoA <=> Malonyl-CoA + Holo-[carboxylase] | cytosol | 6.4.1.2 | stl:stu0393 or stc:str0392 | -
rxn10029_c: B-Ketoacyl Synthetase (Octadecanoate) | 16 NADPH + Acetyl-CoA + 23 H+ + 8 Malonyl-CoA => 7 H2O + 16 NADP + 9 CoA + 8 CO2 + ocdca | cytosol | - | - | -
rxn16368_c: Acetyl-Coa:Malonyl-Coa C-Acetyltransferase (Decarboxylating) | Acetyl-CoA + H+ + Malonyl-CoA <=> CoA + CO2 + Acetoacetyl-CoA | cytosol | 2.3.1.194 | - | -
rxn34708_c: biotin carboxylase | ATP + H2CO3 + Holo-[carboxylase] <=> ADP + Phosphate + H+ + Carboxybiotin-carboxyl-carrier protein | cytosol | 6.3.4.14 | stc:str0391 | -